One subsystem of P3_E10 (Mvgnu/glyclact), a genome-scale metabolic model of an organism or community that the file does not name: 5 reactions.
The model file names no subsystems; reactions are grouped by the subsystem or pathway that their identifiers have in BiGG, VMH, KEGG or MetaCyc, so a group may be only a fragment of its pathway.

1. ALDH_1
   H2O + (S)-Methylmalonate semialdehyde + NAD+ <=> 2 H+ + Methylmalonate + NADH  (cytosol)

2. DH36M
   (3S)-3,6-Diaminohexanoate => (3S,5S)-3,5-diaminohexanoate + H+  (cytosol)

3. DH35O
   (3S,5S)-3,5-diaminohexanoate + H2O + NAD+ => (S)-5-amino-3-oxohexanoate + NADH + Ammonium  (cytosol)

4. A53C
   (S)-5-amino-3-oxohexanoate + Acetyl-CoA + 3 H+ => L-3-aminobutyryl-CoA + Acetoacetate  (cytosol)

5. AB3CL
   L-3-aminobutyryl-CoA + H+ => Crotonyl-CoA + Ammonium  (cytosol)

Subsystem: Lysine degradation